Pathway: Ribosome - Bacillus sp. SDLI1
KEGG pathway bacs03010
Organism: Bacillus sp. SDLI1 (Prokaryotes > Bacteria > Bacilli > Bacillus)
Genes are placed on KEGG's reference pathway by orthology. The organism may not use every step.
Class: Genetic Information Processing > Translation

## Genes
AUL54_19305: 30S ribosomal protein S1 [K02945]
AUL54_02375: 30S ribosomal protein S2 [K02967]
AUL54_10005: 30S ribosomal protein S3 [K02982]
AUL54_16485: 30S ribosomal protein S4 [K02986]
AUL54_09955: 30S ribosomal protein S5 [K02988]
AUL54_10845: 30S ribosomal protein S6 [K02990]
AUL54_10060: 30S ribosomal protein S7 [K02992]
AUL54_09970: 30S ribosomal protein S8 [K02994]
AUL54_09870: 30S ribosomal protein S9 [K02996]
AUL54_10040: 30S ribosomal protein S10 [K02946]
AUL54_09910: 30S ribosomal protein S11 [K02948]
AUL54_10065: 30S ribosomal protein S12 [K02950]
AUL54_09915: 30S ribosomal protein S13 [K02952]
AUL54_06035: 30S ribosomal protein S14 [K02954]
AUL54_02280: 30S ribosomal protein S15 [K02956]
rpsP (AUL54_02630): 30S ribosomal protein S16 [K02959]
AUL54_09990: 30S ribosomal protein S17 [K02961]
AUL54_10855: 30S ribosomal protein S18 [K02963]
AUL54_10015: 30S ribosomal protein S19 [K02965]
AUL54_17935: 30S ribosomal protein S20 [K02968]
AUL54_18005: 30S ribosomal protein S21 [K02970]
AUL54_10100: 50S ribosomal protein L1 [K02863]
rplB (AUL54_10020): 50S ribosomal protein L2 [K02886]
AUL54_10035: 50S ribosomal protein L3 [K02906]
AUL54_10030: 50S ribosomal protein L4 [K02926]
AUL54_09975: 50S ribosomal protein L5 [K02931]
AUL54_09965: 50S ribosomal protein L6 [K02933]
rplL (AUL54_10090): 50S ribosomal protein L7/L12 [K02935]
AUL54_11045: 50S ribosomal protein L9 [K02939]
AUL54_10095: 50S ribosomal protein L10 [K02864]
AUL54_10105: 50S ribosomal protein L11 [K02867]
AUL54_09875: 50S ribosomal protein L13 [K02871]
AUL54_09985: 50S ribosomal protein L14 [K02874]
AUL54_09945: 50S ribosomal protein L15 [K02876]
AUL54_10000: 50S ribosomal protein L16 [K02878]
AUL54_09900: 50S ribosomal protein L17 [K02879]
AUL54_09960: 50S ribosomal protein L18 [K02881]
AUL54_02605: 50S ribosomal protein L19 [K02884]
AUL54_16820: 50S ribosomal protein L20 [K02887]
AUL54_17310: 50S ribosomal protein L21 [K02888]
AUL54_10010: 50S ribosomal protein L22 [K02890]
AUL54_10025: 50S ribosomal protein L23 [K02892]
AUL54_09980: 50S ribosomal protein L24 [K02895]
AUL54_10440: 50S ribosomal protein L25/general stress protein Ctc [K02897]
AUL54_17320: 50S ribosomal protein L27 [K02899]
AUL54_02715: 50S ribosomal protein L28 [K02902]
AUL54_09995: 50S ribosomal protein L29 [K02904]
AUL54_09950: 50S ribosomal protein L30 [K02907]
AUL54_12535: 50S ribosomal protein L31 [K02909]
rpmE2 (AUL54_15875): 50S ribosomal protein L31 [K02909]
AUL54_10120: 50S ribosomal protein L33 [K02913]
rpmI (AUL54_16815): 50S ribosomal protein L35 [K02916]
rpmJ (AUL54_09920): 50S ribosomal protein L36 [K02919]
AUL54_10070: 50S ribosomal protein L7 [K07590]
AUL54_10215: 16S ribosomal RNA [K01977]
AUL54_10605: 16S ribosomal RNA [K01977]
AUL54_10730: 16S ribosomal RNA [K01977]
AUL54_15700: 16S ribosomal RNA [K01977]
AUL54_09825: 16S ribosomal RNA [K01977]
AUL54_06235: 16S ribosomal RNA [K01977]
AUL54_09785: 16S ribosomal RNA [K01977]
AUL54_10275: 16S ribosomal RNA [K01977]
AUL54_07665: 16S ribosomal RNA [K01977]
AUL54_07660: 23S ribosomal RNA [K01980]
AUL54_10270: 23S ribosomal RNA [K01980]
AUL54_15705: 23S ribosomal RNA [K01980]
AUL54_10210: 23S ribosomal RNA [K01980]
AUL54_10715: 23S ribosomal RNA [K01980]
AUL54_10590: 23S ribosomal RNA [K01980]
AUL54_06230: 23S ribosomal RNA [K01980]
AUL54_09780: 23S ribosomal RNA [K01980]
AUL54_09820: 23S ribosomal RNA [K01980]
rrf (AUL54_09775): 5S ribosomal RNA [K01985]
rrf (AUL54_09815): 5S ribosomal RNA [K01985]
rrf (AUL54_10205): 5S ribosomal RNA [K01985]
rrf (AUL54_10265): 5S ribosomal RNA [K01985]
rrf (AUL54_10585): 5S ribosomal RNA [K01985]
rrf (AUL54_07655): 5S ribosomal RNA [K01985]
rrf (AUL54_06225): 5S ribosomal RNA [K01985]
rrf (AUL54_15710): 5S ribosomal RNA [K01985]
rrf (AUL54_10710): 5S ribosomal RNA [K01985]
